Pathway: Streptomycin biosynthesis - Methanosarcina sp. MTP4
KEGG pathway metm00521
Organism: Methanosarcina sp. MTP4 (Prokaryotes > Archaea > Methanobacteriota > Methanosarcina)
Genes are placed on KEGG's reference pathway by orthology. The organism may not use every step.
Class: Metabolism > Biosynthesis of other secondary metabolites

Streptomycin is an aminocyclitol-aminoglycoside antibiotic produced by Streptomyces griseus. Streptomycin consists of aminocyclitol (streptidine), 6-deoxyhexose (streptose), and N-methyl-L-glucosamine moieties, which are formed by independent biosynthetic pathways. All of the moieties are derived from D-glucose. The streptidine moiety is synthesized via myo-inositol, which is then oxidized at C-1 and transaminated to give scyllo-inosamine. After phosphorylation, the compound is transamidinated by arginine. The same procedure is repeated at the C-3 position. The streptose moiety is made from D-glucose via a dTDP-glucose pathway. The exact biosynthetic route for the N-methyl-L-glucosamine moiety is unknown, though the biosynthetic gene cluster have been proposed.

[dTDP-L-Rha biosynthesis, Glc-1P => dTDP-L-Rha (module M00793, complete in this genome)]
1) D-Glucose 1-phosphate => dTDP-glucose. dTTP + D-Glucose 1-phosphate <=> Diphosphate + dTDP-glucose (R02328, EC 2.7.7.24). Catalysed by glucose-1-phosphate thymidylyltransferase: MSMTP_0151, MSMTP_2238; UDP-N-acetylglucosamine diphosphorylase / glucose-1-phosphate thymidylyltransferase / UDP-N-acetylgalactosamine diphosphorylase / glucosamine-1-phosphate N-acetyltransferase / galactosamine-1-phosphate N-acetyltransferase: MSMTP_2241.
2) dTDP-glucose => dTDP-4-oxo-6-deoxy-D-glucose. dTDP-glucose <=> dTDP-4-oxo-6-deoxy-D-glucose + H2O (R06513, EC 4.2.1.46). Catalysed by dTDP-glucose 4,6-dehydratase: MSMTP_0149.
3) dTDP-4-oxo-6-deoxy-D-glucose <=> dTDP-4-dehydro-beta-L-rhamnose (R06514, EC 5.1.3.13). Catalysed by dTDP-4-dehydrorhamnose 3,5-epimerase: MSMTP_0148.
4) dTDP-4-dehydro-beta-L-rhamnose => dTDP-L-rhamnose. dTDP-L-rhamnose + NADP+ <=> dTDP-4-dehydro-beta-L-rhamnose + NADPH + H+ (R02777, EC 1.1.1.133). Catalysed by dTDP-4-dehydrorhamnose reductase: MSMTP_0150.

[Further reactions]
D-Glucose 1-phosphate <=> D-Glucose 6-phosphate (R08639, EC 5.4.2.2). Catalysed by phosphomannomutase / phosphoglucomutase: MSMTP_3044.
D-Glucose 6-phosphate <=> 1D-myo-Inositol 3-phosphate (R07324, EC 5.5.1.4). Catalysed by myo-inositol-1-phosphate synthase: MSMTP_1605, MSMTP_3187.
1D-myo-Inositol 3-phosphate => myo-Inositol. 1D-myo-Inositol 3-phosphate + H2O <=> myo-Inositol + Orthophosphate (R01187, EC 3.1.3.25). Catalysed by myo-inositol-1(or 4)-monophosphatase: MSMTP_1361.

[Compounds on the reference map, across all species]
D-Glucose; D-Glucose 6-phosphate; D-Glucose 1-phosphate; myo-Inositol; Streptomycin; dTDP-4-dehydro-beta-L-rhamnose; 2,4,6/3,5-Pentahydroxycyclohexanone; dTDP-glucose; Streptidine 6-phosphate; Streptomycin 6-phosphate; 1-Amino-1-deoxy-scyllo-inositol; Dihydrostreptomycin 6-phosphate; 1-Amino-1-deoxy-scyllo-inositol 4-phosphate; 1-Guanidino-1-deoxy-scyllo-inositol 4-phosphate; 1D-1-Guanidino-3-amino-1,3-dideoxy-scyllo-inositol; dTDP-L-rhamnose; dTDP-L-dihydrostreptose; 1D-myo-Inositol 3-phosphate; 1-Guanidino-1-deoxy-scyllo-inositol; 1D-1-Guanidino-1-deoxy-3-dehydro-scyllo-inositol; O-(1->4)-alpha-L-Dihydrostreptosyl-streptidine 6-phosphate; NDP-N-methyl-L-glucosamine; N1-Amidinostreptamine 6-phosphate; dTDP-4-oxo-6-deoxy-D-glucose

[Modules complete in this genome]
dTDP-L-Rha biosynthesis, Glc-1P => dTDP-L-Rha (M00793)

[Drugs]
Streptomycin (INN)

[Related pathways]
Polyketide sugar unit biosynthesis
